One subsystem of Generated by homology with MetaCyc database (JunGeng/Microbiota-D3), a genome-scale metabolic model of Phocaeicola vulgatus ATCC 8482: 3 reactions and 3 genes.

- chorismate ⇌ isochorismate in the system. isochorismate synthase;vibriobactin-specific isochorismate synthase (EC 5.4.4.2), encoded by BVU_RS12185 [WP_011965595.1].
- 2-oxoglutarate + isochorismate + H+ → CO2 + 2-succinyl-5-enolpyruvoyl-6-hydroxy-3-cyclohexene-1-carboxylate in the system. 2-succinyl-6-hydroxy-2,4-cyclohexadiene-1-carboxylate synthase;2-succinyl-5-enolpyruvyl-6-hydroxy-3-cyclohexene-1-carboxylate synthase (EC 2.2.1.9), encoded by menD [WP_005840489.1].
- 4-(2'-carboxyphenyl)-4-oxobutyryl-CoA + H+ → 1,4-dihydroxy-2-naphthoyl-CoA + H2O in the system. 1,4-dihydroxy-2-naphthoyl-CoA synthase (EC 4.1.3.36), encoded by menB [WP_008670952.1].

Subsystem: 2-carboxy-1,4-naphthoquinol biosynthesis